AGORA2 Cutibacterium acnes HL110PA4, a genome-scale metabolic model of Cutibacterium acnes HL110PA4: subsystems with one or two reactions

Carbon fixation pathways in prokaryotes
- 3-hydroxypropanoyl-CoA(4-) <=> H2O + acryloyl-CoA(4-) in the cytosol. 3-Hydroxypropionyl-CoA hydro-lyase, encoded by WP_002514902.1.

Aminobenzoate degradation
- 4-nitrophenyl phosphate(2-) + H2O => H+ + phosphate + 4-Hydroxynitrobenzene, p-Nitrophenol in the cytosol. 4-Nitrophenyl phosphate phosphohydrolase (EC 3.1.3.1, 3.1.3.2, 3.1.3.41), encoded by WP_002512768.1 or WP_002512860.1 or WP_002512678.1 or WP_002513310.1.
- Dihydrophloroglucinol + H2O <=> 3-Hydroxy-5-oxohexanoate + H+ in the cytosol. Dihydrophloroglucinol hydrolase, encoded by HMPREF9578_RS01950.

Butanoate metabolism
- crotonoyl-CoA(4-) + H+ + NADH <=> Butanoyl-CoA + NAD+ in the cytosol. acyl-CoA dehydrogenase (butanoyl-CoA) (EC 1.3.8.1), encoded by HMPREF9578_RS03745.
- (R)-Acetoin + CoA + NAD+ <=> Acetaldehyde + Acetyl-CoA + H+ + NADH in the cytosol. acetoin dehydrogenase complex (EC 2.3.1.190), no gene assigned.

Ether lipid metabolism
- Acyl coenzyme A + 1-Alkenylglycerophosphocholine <=> Choline plasmalogen + CoA + H+ in the cytosol. Acyl-CoA:1-O-alk-1-enyl-glycero-3-phosphocholine 2-O-acyltransferase, encoded by WP_002521182.1.

Stilbene, coumarine and lignin synthesis
- cis-beta-D-Glucosyl-2-hydroxycinnamate + H2O => cis-2-coumarate + D-glucose + H+ in the cytosol. Beta-D-Glucosyl-2-Coumarinate Glucohydrolase (EC 3.2.1.21), encoded by WP_002513684.1 or HMPREF9578_RS07785.

Atrazine degradation
- Biuret + H2O <=> Allophanate + Ammonium in the cytosol. biuret amidohydrolase, encoded by WP_002514339.1 or HMPREF9578_RS03000.
- Biuret + H2O + H+ <=> CO2 + Ammonium + Urea in the cytosol. Biuret amidohydrolase, encoded by WP_002514339.1 or HMPREF9578_RS03000.

C5-branched dibasic acid metabolism
- (3S)-Citryl-CoA <=> Acetyl-CoA + H+ + Oxaloacetate in the cytosol. (3S)-citryl-CoA oxaloacetate-lyase (acetyl-CoA-forming), encoded by WP_002513533.1 or HMPREF9578_RS03525.

Oxidative phosphorylation
- 4 H+ [cytosol] + 0.5 O2 [cytosol] + Ubiquinol-8 [cytosol] => H2O [cytosol] + 4 H+ [extracellular space] + Ubiquinone-8 [cytosol]. Cytochrome Cbb3 oxidase (Ubiquinol) (EC 1.10.3.10), encoded by 765080.3.2390_5.peg or 765080.3.2391_6.peg or 765080.3.2392_8.peg or 765080.3.2404_7.peg.
- H2O + Diphosphate => H+ + 2 phosphate in the cytosol. Inorganic Diphosphatase (EC 3.6.1.1), encoded by HMPREF9578_RS04460 or WP_002512977.1.

Cyanoamino acid metabolism
- Cyanoglucoside + H2O <=> Cyanohydrin + D-glucose in the cytosol. Cyanoglycoside glucohydrolase, encoded by HMPREF9578_RS07785 or WP_002513684.1.
- (Z)-Phenylacetaldehyde oxime <=> Benzyl cyanide + H2O in the cytosol. (Z)-phenylacetaldehyde-oxime hydro-lyase, encoded by WP_002512698.1 or HMPREF9578_RS06045 or WP_032505523.1.

Benzoate degradation
- 4-Carboxy-2-hydroxymuconate semialdehyde + H2O <=> 4-Carboxy-2-oxo-4-pentenoate + Formate + H+ in the cytosol. 4-Carboxy-2-hydroxymuconate semialdehyde Hydrolase, encoded by HMPREF9578_RS01950.
- 2-Carboxy-2,5-dihydro-5-oxofuran-2-acetate + H+ => 5-Oxo-4,5-dihydrofuran-2-acetate + CO2 in the cytosol. 4-carboxymuconolactone decarboxylase (EC 4.1.1.44), encoded by WP_002513583.1.

Toluene degradation
- 4-Methylmuconolactone <=> 3-Methylmuconolactone in the cytosol. 4-Carboxymethyl-4-methylbut-2-en-1,4-olide methylmutase, encoded by WP_002514701.1.

Bile acid metabolism
- 7alpha,12alpha-Dihydroxy-3-oxochol-4-enoate <=> H2O + 12alpha-Hydroxy-3-oxochola-4,6-dienoate in the cytosol. 7alpha,12alpha-dihydroxy-3-oxochol-4-enoate hydro-lyase, encoded by WP_002513282.1.

Nicotine degradation
- 2,6-Dihydroxypseudooxynicotine + H2O <=> 2,6-Dihydroxypyridine + 4-Methylaminobutyrate + H+ in the cytosol. 2,6-dihydroxypseudooxynicotine hydrolase, encoded by HMPREF9578_RS01950.
- 2,3-Dimethylmalate <=> Propionate + Pyruvate in the cytosol. 2,3-Dimethylmalate pyruvate-lyase, encoded by WP_002513816.1.

Alkaloid synthesis
- ecgonine <=> pseudoecgonine in the cytosol. Ecgonine Isomerase, cytoplasmic, encoded by HMPREF9578_RS06060.

Heparan sulfate degradation
- H2O + Lactulose => D-Fructose + D-Galactose in the cytosol. B-galactosidase (Lactulose), encoded by 765080.3.2190_12.peg.

tRNA Charging
- L-Glutamyl-tRNA(Glu) + H+ + NADPH => L-Glutamate 1-semialdehyde + NADP+ + tRNA (Glu) in the cytosol. glutamyl-tRNA reductase (EC 1.2.1.70), encoded by HMPREF9578_RS04225 or WP_002532643.1.
- ATP + L-glutamate + tRNA (Glu) => AMP + L-Glutamyl-tRNA(Glu) + Diphosphate in the cytosol. Glutamyl-tRNA synthetase (EC 6.1.1.17), encoded by HMPREF9578_RS01790.

Lipopolysaccharide biosynthesis
- D-Glycero-D-manno-heptose 1,7-bisphosphate + H2O => D-Glycero-D-manno-heptose 1-phosphate + phosphate in the cytosol. D-glycero-D-manno-heptose 1,7-bisphosphate phosphatase (EC 3.1.3.82, 3.1.3.83), encoded by WP_023269140.1.
- CTP + 3-Deoxy-D-manno-2-octulosonate => CMP-3-deoxy-D-manno-octulosonate + Diphosphate in the cytosol. 3-deoxy-manno-octulosonate cytidylyltransferase (EC 2.7.7.38), encoded by WP_002514330.1 or HMPREF9578_RS02960.

Geraniol degradation
- H2O + NAD+ + trans-Citral <=> Geranic acid + 2 H+ + NADH in the cytosol. geranial:NAD+ oxidoreductase, encoded by HMPREF9578_RS04175 or WP_002533260.1.

Tetrahydrobiopterin metabolism
- GTP + H2O => 7,8-dihydroneopterin 3-triphosphate(4-) + Formate + H+ in the cytosol. GTP Cyclohydrolase I (EC 3.5.4.16), encoded by 765080.3.1433_1.peg.
- 4a-hydroxytetrahydrobiopterin => 6,7-dihydrobiopterin + H2O in the cytosol. Tetrahydrobiopterin-4A-Carbinolamine Dehydratase, encoded by WP_002528934.1.

Xylene degradation
- 2-Hydroxy-6-oxo-7-methylocta-2,4-dienoate + H2O <=> H+ + Isobutyrate, 2-Methylpropanoate + 2-Oxopent-4-enoate in the cytosol. 2-Hydroxy-6-oxo-7-methylocta-2,4-dienoate acylhydrolase, encoded by HMPREF9578_RS01950.
- Acetate + H+ + 2-Oxopent-4-enoate <=> 2-Hydroxy-6-oxo-hept-2,4-dienoate + H2O in the cytosol. 2-hydroxymuconic semi-aldehyde (m-xylene), encoded by HMPREF9578_RS01950.

Ascorbate and aldarate metabolism
- L-gulono-1,4-lactone + H2O <=> L-gulonate + H+ in the cytosol. L-Gulono-1,4-lactone lactonohydrolase, encoded by WP_002513475.1 or WP_002513276.1.

Histone phosphorylation
- Protein serine <=> [Protein]-D-serine in the cytosol. [Protein]-L-serine epimerase, encoded by WP_002514674.1 or HMPREF9578_RS00910.

Limonene and pinene degradation
- cis-2-Methyl-5-isopropylhexa-2,5-dienal + H2O + NAD+ <=> cis-2-Methyl-5-isopropylhexa-2,5-dienoic acid + 2 H+ + NADH in the cytosol. cis-2-Methyl-5-isopropylhexa-2,5-dienal dehydrogenase, encoded by WP_002533260.1 or HMPREF9578_RS04175.
- H2O + NAD+ + trans-2-Methyl-5-isopropylhexa-2,5-dienal <=> 2 H+ + NADH + trans-2-Methyl-5-isopropylhexa-2,5-dienoic acid in the cytosol. trans-2-Methyl-5-isopropylhexa-2,5-dienal dehydrogenase, encoded by WP_002533260.1 or HMPREF9578_RS04175.

Primary amine metabolism
- H2O + N-Methyl-2-oxoglutaramate <=> 2-Oxoglutarate + methylammonium in the cytosol. N-Methyl-2-oxoglutaramate methylamidohydrolase, encoded by WP_002520706.1.

Nitrogen metabolism
- Ferricytochrome c + H2O + Nitric oxide <=> Ferrocytochrome C + 2 H+ + Nitrite in the cytosol. Cytochrome cd1 nitrite reductase (EC:1.7.2.1), encoded by 765080.3.1246_43.peg.

Oxalate metabolism
- ATP + CoA + H+ + oxalate(2-) <=> AMP + oxalyl-CoA + Diphosphate in the cytosol. Oxalate:CoA ligase (AMP-forming) (EC 6.2.1.8), encoded by WP_002532661.1 or HMPREF9578_RS01930.

Vitamin A metabolism
- NAD+ + All-trans-Retinol <=> H+ + NADH + All-trans-Retinal in the cytosol. Retinol Dehydrogenase (All-Trans) (EC 1.1.1.1, 1.1.1.105), encoded by HMPREF9578_RS07980 or HMPREF9578_RS05575 or WP_032499880.1 or WP_002521768.1.
- All-trans-Retinol <=> 11-cis-retinol in the cytosol. Retinol Isomerase (11-Cis) (EC 5.2.1.7), encoded by WP_002513869.1.

Carbon fixation in photosynthetic organisms
- H2O + Sedoheptulose 1,7-bisphosphate => phosphate + Sedoheptulose 7-phosphate in the cytosol. Sedoheptulose 1,7-bisphosphate 1-phosphohydrolase, encoded by WP_032502361.1.

Taurine and hypotaurine metabolism
- L-arginine + Taurine <=> Ornithine + Taurocyamine in the cytosol. L-arginine:taurine amidinotransferase, encoded by HMPREF9578_RS10420 or WP_002513190.1.

ROS detoxification
- Hydrogen peroxide + Reduced thioredoxin => 2 H2O + Oxidized thioredoxin in the cytosol. hydrogen peroxide reductase (thioredoxin) (EC 1.11.1.7), encoded by HMPREF9578_RS10580 or HMPREF9578_RS05905 or WP_002521399.1 or WP_002513049.1.
- 2 Hydrogen peroxide => 2 H2O + O2 in the cytosol. Hydrogen-Peroxide:Hydrogen-Peroxide Oxidoreductase Ec:1.11.1.6, encoded by (HMPREF9578_RS05225 or WP_002512810.1) or (WP_002512810.1 or HMPREF9578_RS05225).

CoA catabolism
- N-[(R)-pantothenoyl]-L-cysteinate + ATP <=> N-((R)-4-Phosphopantothenoyl)-L-cysteine + ADP + H+ in the cytosol. ATP:Pantothenate 4-Phosphotransferase (EC 2.7.1.33), encoded by HMPREF9578_RS01470.

Bile acid synthesis
- NAD+ + 5beta-cholestane-3alpha,7alpha,26-triol <=> H+ + NADH + 3alpha,7alpha-dihydroxy-5beta-cholestan-26-al in the cytosol. Alcohol Dehydrogenase Bile Acid Biosynthesis, encoded by WP_032499880.1 or WP_002521768.1 or HMPREF9578_RS07980 or HMPREF9578_RS05575.